One subsystem of BR_RA_Cellulose (itsamit/BovineGut), a genome-scale metabolic model of an organism or community that the file does not name: 4 reactions and 2 genes.
The model file names no subsystems; reactions are grouped by the subsystem or pathway that their identifiers have in BiGG, VMH, KEGG or MetaCyc, so a group may be only a fragment of its pathway.

1. GTP 7,8-8,9-dihydrolase, EC 3.5.4.16
   H2O + GTP → Formate + H+ + 7,8-Dihydroneopterin 3'-triphosphate  (c0br)
   Genes: fig|6666666.1104739.peg.865

2. 1,4-dihydroxy-2-naphthoate octaprenyltransferase, EC 2.5.1.74
   Farnesylfarnesylgeraniol + 1-4-Dihydroxy-2-naphthoate → PPi + 2-Demethylmenaquinol 8 + CO2  (c0br)
   Genes: unknown gene

3. GTP 7,8-8,9-dihydrolase, EC 3.5.4.16
   H2O + GTP → Formate + H+ + 7,8-Dihydroneopterin 3'-triphosphate  (c0ra)
   Genes: fig|6666666.1104744.peg.228

4. 1,4-dihydroxy-2-naphthoate octaprenyltransferase, EC 2.5.1.74
   1-4-Dihydroxy-2-naphthoate + Farnesylfarnesylgeraniol → CO2 + 2-Demethylmenaquinol 8 + PPi  (c0ra)
   Genes: unknown gene

Genes: fig|6666666.1104739.peg.865, fig|6666666.1104744.peg.228

Subsystem: superpathway of chorismate metabolism